SRR9275434.asm1 (Gibbons-Lab/2021_microbiome_course_data): Arginine and proline metabolism
Organism: an organism or community that the file does not name
32 reactions and 20 genes.
The model file names no subsystems; reactions are grouped by the subsystem or pathway that their identifiers have in BiGG, VMH, KEGG or MetaCyc, so a group may be only a fragment of its pathway.

reaction | equation | compartment | EC | gene rule | PMID
4-aminobutyrate transaminase | 4-Aminobutanoate + 2-Oxoglutarate => L-Glutamate + Succinic semialdehyde | cytosol | 2.6.1.19 | k141_54_39 | -
N-acetylglutamate synthase | Acetyl-CoA + L-Glutamate => N-Acetyl-L-glutamate + CoA + H+ | cytosol | 2.3.1.1 | - | -
Acetylglutamate kinase | N-Acetyl-L-glutamate + ATP => N-Acetyl-L-glutamyl 5-phosphate + ADP | cytosol | 2.7.2.8 | k141_15_311 | -
N-acetyl-g-glutamyl-phosphate reductase | N-Acetyl-L-glutamate 5-semialdehyde + NADP+ + Phosphate <=> N-Acetyl-L-glutamyl 5-phosphate + H+ + NADPH | cytosol | 1.2.1.38 | k141_54_38 | -
Acetylornithine transaminase | N2-Acetyl-L-ornithine + 2-Oxoglutarate <=> N-Acetyl-L-glutamate 5-semialdehyde + L-Glutamate | cytosol | 2.6.1.11 | k141_54_39 | -
N-acetylornithine deacetylase | N-Acetyl-L-glutamate 5-semialdehyde + H2O => Acetate + L-Glutamate 5-semialdehyde | cytosol | - | k141_15_151 | -
L-glutamate 5-semialdehyde dehydratase (spontaneous) | L-Glutamate 5-semialdehyde => 1-Pyrroline-5-carboxylate + H2O + H+ | cytosol | - | none (spontaneous) | -
Pyrroline-5-carboxylate reductase | 1-Pyrroline-5-carboxylate + 2 H+ + NADPH => NADP+ + L-Proline | cytosol | 1.5.1.2 | k141_36_97 or k141_54_40 | -
Pyrroline-5-carboxylate reductase(nadh) | 1-Pyrroline-5-carboxylate + 2 H+ + NADH => NAD+ + L-Proline | cytosol | 1.5.1.2, 1.5.99.8 | k141_36_97 or k141_54_40 | -
Ornithine transaminase | 2-Oxoglutarate + Ornithine <=> L-Glutamate 5-semialdehyde + L-Glutamate | cytosol | 2.6.1.13 | k141_54_39 | -
Glutamate 5-kinase | ATP + L-Glutamate => ADP + L-Glutamate 5-phosphate | cytosol | 2.7.2.11 | k141_54_83 or k141_54_84 | -
Glutamate-5-semialdehyde dehydrogenase | L-Glutamate 5-phosphate + H+ + NADPH => L-Glutamate 5-semialdehyde + NADP+ + Phosphate | cytosol | 1.2.1.41 | k141_54_84 | -
Glutamate 5 semialdehyde dehydrogenase | L-Glutamate 5-phosphate + H+ + NADH => L-Glutamate 5-semialdehyde + NAD+ + Phosphate | cytosol | 1.2.1.41 | k141_54_84 | -
Acetylornithine deacetylase | N2-Acetyl-L-ornithine + H2O => Acetate + Ornithine | cytosol | 3.5.1.14, 3.5.1.16 | k141_15_151 | -
Ornithine carbamoyltransferase | Carbamoyl phosphate + Ornithine <=> L-Citrulline + H+ + Phosphate | cytosol | 2.1.3.3 | k141_54_85 | -
Argininosuccinate synthase | L-Aspartate + ATP + L-Citrulline => AMP + N(omega)-(L-Arginino)succinate + H+ + Diphosphate | cytosol | 6.3.4.5 | k141_54_37 or k141_54_69 | -
Argininosuccinate lyase | N(omega)-(L-Arginino)succinate <=> L-Arginine + Fumarate | cytosol | 4.3.2.1 | k141_54_69 | -
Arginine decarboxylase | L-Arginine + H+ => Agmatine + CO2 | cytosol | 4.1.1.19 | k141_15_312 | -
L Arginine pyruvate transaminase | L-Arginine + Pyruvate <=> 2-Oxoarginine + L-Alanine | cytosol | 2.6.1.84 | k141_15_330 | -
Aminopeptidase (pro-gly) | H2O + L-Prolinylglycine => Glycine + L-Proline | cytosol | - | k141_129_55 or k141_29_45 | -
Arginine decarboxylase | L-Arginine + H+ => Agmatine + CO2 | periplasm | 4.1.1.19 | k141_15_312 | -
Carbamoyl-phosphate synthase (glutamine-hydrolysing) | 2 ATP + L-Glutamine + H2O + Bicarbonate => 2 ADP + Carbamoyl phosphate + L-Glutamate + 2 H+ + Phosphate | cytosol | 6.3.5.5 | k141_19_44 or k141_19_45 or (k141_19_44 and k141_19_45) or (k141_19_45 and k141_73_27) | -
L hydroxyproline reductase  NAD | L 1 Pyrroline 3 hydroxy 5 carboxylate + 2 H+ + NADH => Trans 4 Hydroxy L proline + NAD+ | cytosol | 1.5.1.12, 1.5.1.2 | k141_36_97 | -
L hydroxyproline reductase  NADP | L 1 Pyrroline 3 hydroxy 5 carboxylate + 2 H+ + NADPH <=> Trans 4 Hydroxy L proline + NADP+ | cytosol | 1.5.1.12, 1.5.1.2 | k141_36_97 | -
5-methylthioribose kinase | 5-Methylthio-D-ribose + ATP => 5-Methylthio-5-deoxy-D-ribose 1-phosphate + ADP + H+ | cytosol | 2.7.1.100 | - | -
5-methylthioribose-1-phosphate isomerase | 5-Methylthio-5-deoxy-D-ribose 1-phosphate <=> 5-Methylthio-5-deoxy-D-ribulose 1-phosphate | cytosol | 5.3.1.23 | - | -
5-Methylthio-5-deoxy-D-ribulose 1-phosphate dehydratase | 5-Methylthio-5-deoxy-D-ribulose 1-phosphate => 2,3-diketo-5-methylthio-1-phosphopentane + H2O | cytosol | 4.2.1.109 | - | -
L-1-pyrroline-3-hydroxy-5-carboxylate dehydrogenase | L 1 Pyrroline 3 hydroxy 5 carboxylate + 2 H2O + NAD+ => L erythro 4 Hydroxyglutamate + H+ + NADH | cytosol | 1.2.1.88, 1.5.1.12 | - | -
L erythro 4 Hydroxyglutamate2 oxoglutarate aminotransferase | 2-Oxoglutarate + L erythro 4 Hydroxyglutamate => 4 Hydroxy 2 oxoglutarate + L-Glutamate | cytosol | 2.6.1.23 | k141_12_47 or k141_40_11 | -
Putrescine Transaminase | 2-Oxoglutarate + Putrescine => 4-Aminobutanal + L-Glutamate | cytosol | 2.6.1.29, 2.6.1.82 | k141_54_39 | -
PY5CCR | L 1 Pyrroline 3 hydroxy 5 carboxylate + NADH + 2 H+ => Trans 4 Hydroxy L proline + NAD+ | cytosol | - | k141_36_97 | -
PY5CCR2 | L 1 Pyrroline 3 hydroxy 5 carboxylate + NADPH + 2 H+ => Trans 4 Hydroxy L proline + NADP+ | cytosol | - | k141_36_97 | -

Genes: k141_54_39, k141_15_311, k141_15_151, k141_54_38, k141_129_55, k141_29_45, k141_15_312, k141_54_69, k141_54_37, k141_15_330, k141_19_44, k141_19_45, k141_73_27, k141_12_47, k141_40_11, k141_54_84, k141_54_83, k141_36_97, k141_54_85, k141_54_40